One subsystem of iYL1228 strain model iKP_SK1193, a genome-scale metabolic model of Klebsiella pneumoniae strain iKP_SK1193: 197 reactions and 20 genes (part 1 of 2).

- Acetol cytosol + H+ + NADH → (R)-Propane-1,2-diol + NAD+ in the cytosol. Aldose reductase (acetol), encoded by KPSK_04029.
- Sn-Glycero-3-phosphocholine + H2O → Choline C5H14NO + Glycerol 3-phosphate + H+ in the cytosol. Glycerophosphodiester phosphodiesterase (Glycerophosphocholine) (EC 3.1.4.2, 3.1.4.46), encoded by KPSK_03727.
- Dodecanoyl-ACP (n-C12:0ACP) + Glycerol 3-phosphate → 1-dodecanoyl-sn-glycerol 3-phosphate + Acyl carrier protein in the cytosol. Glycerol-3-phosphate acyltransferase (C12:0) (EC 2.3.1.15), encoded by KPSK_04137.
- 1-dodecanoyl-sn-glycerol 3-phosphate + Dodecanoyl-ACP (n-C12:0ACP) → Acyl carrier protein + 1,2-didodecanoyl-sn-glycerol 3-phosphate in the cytosol. 1-tetradecanoyl-sn-glycerol 3-phosphate O-acyltransferase (n-C12:0) (EC 2.3.1.51), encoded by KPSK_02635.
- CTP C9H12N3O14P3 + H+ + 1,2-didodecanoyl-sn-glycerol 3-phosphate → CDP-1,2-didodecanoylglycerol + Diphosphate in the cytosol. CDP-diacylglycerol synthetase (n-C12:0) (EC 2.7.7.41), encoded by KPSK_00651.
- CDP-1,2-didodecanoylglycerol + H2O → CMP C9H12N3O8P + 2 H+ + 1,2-didodecanoyl-sn-glycerol 3-phosphate in the cytosol. CDP-Diacylglycerol pyrophostatase (n-C12:0) (EC 3.6.1.26), encoded by KPSK_01994.
- H2O + 1,2-didodecanoyl-sn-glycerol 3-phosphate → 1,2-Diacyl-sn-glycerol (didodecanoyl, n-C12:0) + Phosphate in the cytosol. Phosphatidate phosphatase (n-C12:0), encoded by KPSK_02770.
- 1,2-Diacyl-sn-glycerol (didodecanoyl, n-C12:0) + ATP C10H12N5O13P3 → ADP C10H12N5O10P2 + H+ + 1,2-didodecanoyl-sn-glycerol 3-phosphate in the cytosol. Diacylglycerol kinase (n-C12:0), encoded by KPSK_04138.
- CDP-1,2-didodecanoylglycerol + Glycerol 3-phosphate → CMP C9H12N3O8P + H+ + Phosphatidylglycerophosphate (didodecanoyl, n-C12:0) in the cytosol. Phosphatidylglycerol synthase (n-C12:0) (EC 2.7.8.5), encoded by KPSK_04704.
- H2O + Phosphatidylglycerophosphate (didodecanoyl, n-C12:0) → Phosphatidylglycerol (didodecanoyl, n-C12:0) + Phosphate in the cytosol. Phosphatidylglycerol phosphate phosphatase (n-C14:0) (EC 3.1.3.27), encoded by KPSK_01698 or KPSK_02770.
- 2-Acyl-sn-glycero-3-phosphoethanolamine (n-C12:0) + Phosphatidylglycerol (didodecanoyl, n-C12:0) → Acyl phosphatidylglycerol (n-C12:0) + Sn-Glycero-3-phosphoethanolamine in the cytosol. Lysophospholipase L2 (acyltransferase, 2-acyl-glycerophosphoethanolamine, n-C12:0), encoded by KPSK_04315.
- Sn-Glycero-3-phosphoethanolamine + H2O → Ethanolamine + Glycerol 3-phosphate + H+ in the cytosol. Glycerophosphodiester phosphodiesterase (Glycerophosphoethanolamine) (EC 3.1.4.2, 3.1.4.46), encoded by KPSK_03727.
- Glycerol 3-phosphate + Myristoyl-ACP (n-C14:0ACP) → 1-tetradecanoyl-sn-glycerol 3-phosphate + Acyl carrier protein in the cytosol. Glycerol-3-phosphate acyltransferase (C14:0) (EC 2.3.1.15), encoded by KPSK_04137.
- 1-tetradecanoyl-sn-glycerol 3-phosphate + Myristoyl-ACP (n-C14:0ACP) → Acyl carrier protein + 1,2-ditetradecanoyl-sn-glycerol 3-phosphate in the cytosol. 1-tetradecanoyl-sn-glycerol 3-phosphate O-acyltransferase (n-C14:0) (EC 2.3.1.51), encoded by KPSK_02635.
- CTP C9H12N3O14P3 + H+ + 1,2-ditetradecanoyl-sn-glycerol 3-phosphate → CDP-1,2-ditetradecanoylglycerol + Diphosphate in the cytosol. CDP-diacylglycerol synthetase (n-C14:0) (EC 2.7.7.41), encoded by KPSK_00651.
- CDP-1,2-ditetradecanoylglycerol + H2O → CMP C9H12N3O8P + 2 H+ + 1,2-ditetradecanoyl-sn-glycerol 3-phosphate in the cytosol. CDP-Diacylglycerol pyrophostatase (n-C14:0) (EC 3.6.1.26), encoded by KPSK_01994.
- H2O + 1,2-ditetradecanoyl-sn-glycerol 3-phosphate → 1,2-Diacyl-sn-glycerol (ditetradecanoyl, n-C14:0) + Phosphate in the cytosol. Phosphatidate phosphatase (n-C14:0), encoded by KPSK_02770.
- 1,2-Diacyl-sn-glycerol (ditetradecanoyl, n-C14:0) + ATP C10H12N5O13P3 → ADP C10H12N5O10P2 + H+ + 1,2-ditetradecanoyl-sn-glycerol 3-phosphate in the cytosol. Diacylglycerol kinase (n-C14:0), encoded by KPSK_04138.
- CDP-1,2-ditetradecanoylglycerol + Glycerol 3-phosphate → CMP C9H12N3O8P + H+ + Phosphatidylglycerophosphate (ditetradecanoyl, n-C14:0) in the cytosol. Phosphatidylglycerol synthase (n-C14:0), encoded by KPSK_04704.
- H2O + Phosphatidylglycerophosphate (ditetradecanoyl, n-C14:0) → Phosphatidylglycerol (ditetradecanoyl, n-C14:0) + Phosphate in the cytosol. Phosphatidylglycerol phosphate phosphatase (n-C14:0), encoded by KPSK_01698 or KPSK_02770.
- 2-Acyl-sn-glycero-3-phosphoethanolamine (n-C14:0) + Phosphatidylglycerol (ditetradecanoyl, n-C14:0) → Acyl phosphatidylglycerol (n-C14:0) + Sn-Glycero-3-phosphoethanolamine in the cytosol. Lysophospholipase L2 (acyltransferase, 2-acyl-glycerophosphoethanolamine, n-C14:0), encoded by KPSK_04315.
- 2-Acyl-sn-glycero-3-phosphoglycerol (n-C14:0) + Phosphatidylglycerol (ditetradecanoyl, n-C14:0) → Acyl phosphatidylglycerol (n-C14:0) + Glycerophosphoglycerol in the cytosol. Lysophospholipase L2 (acyltransferase, 2-acyl-glycerophosphoglycerol, n-C14:0), encoded by KPSK_04315.
- Glycerophosphoglycerol + H2O → Glycerol 3-phosphate + Glycerol + H+ in the cytosol. Glycerophosphodiester phosphodiesterase (Glycerophosphoglycerol) (EC 3.1.4.46), encoded by KPSK_03727.
- Glycerol 3-phosphate + Cis-tetradec-7-enoyl-[acyl-carrier protein] (n-C14:1) → 1-tetradec-7-enoyl-sn-glycerol 3-phosphate + Acyl carrier protein in the cytosol. Glycerol-3-phosphate acyltransferase (C14:1) (EC 2.3.1.15), encoded by KPSK_04137.
- 1-tetradec-7-enoyl-sn-glycerol 3-phosphate + Cis-tetradec-7-enoyl-[acyl-carrier protein] (n-C14:1) → Acyl carrier protein + 1,2-ditetradec-7-enoyl-sn-glycerol 3-phosphate in the cytosol. 1-tetradec-7-enoyl-sn-glycerol 3-phosphate O-acyltransferase (n-C14:1) (EC 2.3.1.51), encoded by KPSK_02635.
- CTP C9H12N3O14P3 + H+ + 1,2-ditetradec-7-enoyl-sn-glycerol 3-phosphate → CDP-1,2-ditetradec-7-enoylglycerol + Diphosphate in the cytosol. CDP-diacylglycerol synthetase (n-C14:1) (EC 2.7.7.41), encoded by KPSK_00651.
- CDP-1,2-ditetradec-7-enoylglycerol + H2O → CMP C9H12N3O8P + 2 H+ + 1,2-ditetradec-7-enoyl-sn-glycerol 3-phosphate in the cytosol. CDP-Diacylglycerol pyrophostatase (n-C14:1) (EC 3.6.1.26), encoded by KPSK_01994.
- H2O + 1,2-ditetradec-7-enoyl-sn-glycerol 3-phosphate → 1,2-Diacyl-sn-glycerol (ditetradec-7-enoyl, n-C14:1) + Phosphate in the cytosol. Phosphatidate phosphatase (n-C14:1), encoded by KPSK_02770.
- 1,2-Diacyl-sn-glycerol (ditetradec-7-enoyl, n-C14:1) + ATP C10H12N5O13P3 → ADP C10H12N5O10P2 + H+ + 1,2-ditetradec-7-enoyl-sn-glycerol 3-phosphate in the cytosol. Diacylglycerol kinase (n-C14:1), encoded by KPSK_04138.
- CDP-1,2-ditetradec-7-enoylglycerol + Glycerol 3-phosphate → CMP C9H12N3O8P + H+ + Phosphatidylglycerophosphate (ditetradec-7-enoyl, n-C14:1) in the cytosol. Phosphatidylglycerol synthase (n-C14:1), encoded by KPSK_04704.
- H2O + Phosphatidylglycerophosphate (ditetradec-7-enoyl, n-C14:1) → Phosphatidylglycerol (ditetradec-7-enoyl, n-C14:1) + Phosphate in the cytosol. Phosphatidylglycerol phosphate phosphatase (n-C14:1), encoded by KPSK_01698 or KPSK_02770.
- 2-Acyl-sn-glycero-3-phosphoethanolamine (n-C14:1) + Phosphatidylglycerol (ditetradec-7-enoyl, n-C14:1) → Acyl phosphatidylglycerol (n-C14:1) + Sn-Glycero-3-phosphoethanolamine in the cytosol. Lysophospholipase L2 (acyltransferase, 2-acyl-glycerophosphoethanolamine, n-C14:1), encoded by KPSK_04315.
- 2-Acyl-sn-glycero-3-phosphoglycerol (n-C14:1) + Phosphatidylglycerol (ditetradec-7-enoyl, n-C14:1) → Acyl phosphatidylglycerol (n-C14:1) + Glycerophosphoglycerol in the cytosol. Lysophospholipase L2 (acyltransferase, 2-acyl-glycerophosphoglycerol, n-C14:1), encoded by KPSK_04315.
- CDP-1,2-ditetradec-7-enoylglycerol + L-Serine → CMP C9H12N3O8P + H+ + Phosphatidylserine (ditetradec-7-enoyl, n-C14:1) in the cytosol. Phosphatidylserine syntase (n-C14:1), encoded by KPSK_02515.
- H+ + Phosphatidylserine (ditetradec-7-enoyl, n-C14:1) → CO2 + Phosphatidylethanolamine (ditetradec-7-enoyl, n-C14:1) in the cytosol. Phosphatidylserine decarboxylase (n-C14:1), encoded by KPSK_04682.
- Glycerol 3-phosphate + Palmitoyl-ACP (n-C16:0ACP) → 1-hexadecanoyl-sn-glycerol 3-phosphate + Acyl carrier protein in the cytosol. Glycerol-3-phosphate acyltransferase (C16:0) (EC 2.3.1.15), encoded by KPSK_04137.
- 1-hexadecanoyl-sn-glycerol 3-phosphate + Palmitoyl-ACP (n-C16:0ACP) → Acyl carrier protein + 1,2-dihexadecanoyl-sn-glycerol 3-phosphate in the cytosol. 1-hexadecanoyl-sn-glycerol 3-phosphate O-acyltransferase (n-C16:0) (EC 2.3.1.51), encoded by KPSK_02635.
- CTP C9H12N3O14P3 + H+ + 1,2-dihexadecanoyl-sn-glycerol 3-phosphate → CDP-1,2-dihexadecanoylglycerol + Diphosphate in the cytosol. CDP-diacylglycerol synthetase (n-C16:0) (EC 2.7.7.41), encoded by KPSK_00651.
- CDP-1,2-dihexadecanoylglycerol + H2O → CMP C9H12N3O8P + 2 H+ + 1,2-dihexadecanoyl-sn-glycerol 3-phosphate in the cytosol. CDP-Diacylglycerol pyrophostatase (n-C16:0) (EC 3.6.1.26), encoded by KPSK_01994.
- H2O + 1,2-dihexadecanoyl-sn-glycerol 3-phosphate → 1,2-Diacyl-sn-glycerol (dihexadecanoyl, n-C16:0) + Phosphate in the cytosol. Phosphatidate phosphatase (n-C16:0) (EC 3.1.3.4), encoded by KPSK_02770.
- 1,2-Diacyl-sn-glycerol (dihexadecanoyl, n-C16:0) + ATP C10H12N5O13P3 → ADP C10H12N5O10P2 + H+ + 1,2-dihexadecanoyl-sn-glycerol 3-phosphate in the cytosol. Diacylglycerol kinase (n-C16:0) (EC 2.7.1.107), encoded by KPSK_04138.
- CDP-1,2-dihexadecanoylglycerol + Glycerol 3-phosphate → CMP C9H12N3O8P + H+ + Phosphatidylglycerophosphate (dihexadecanoyl, n-C16:0) in the cytosol. Phosphatidylglycerol synthase (n-C16:0) (EC 2.7.8.5), encoded by KPSK_04704.
- H2O + Phosphatidylglycerophosphate (dihexadecanoyl, n-C16:0) → Phosphatidylglycerol (dihexadecanoyl, n-C16:0) + Phosphate in the cytosol. Phosphatidylglycerol phosphate phosphatase (n-C16:0) (EC 3.1.3.27), encoded by KPSK_02770 or KPSK_01698.
- 2-Acyl-sn-glycero-3-phosphoethanolamine (n-C16:0) + Phosphatidylglycerol (dihexadecanoyl, n-C16:0) → Acyl phosphatidylglycerol (n-C16:0) + Sn-Glycero-3-phosphoethanolamine in the cytosol. Lysophospholipase L2 (acyltransferase, 2-acyl-glycerophosphoethanolamine, n-C16:0), encoded by KPSK_04315.
- 2-Acyl-sn-glycero-3-phosphoglycerol (n-C16:0) + Phosphatidylglycerol (dihexadecanoyl, n-C16:0) → Acyl phosphatidylglycerol (n-C16:0) + Glycerophosphoglycerol in the cytosol. Lysophospholipase L2 (acyltransferase, 2-acyl-glycerophosphoglycerol, n-C16:0), encoded by KPSK_04315.
- CDP-1,2-dihexadecanoylglycerol + L-Serine → CMP C9H12N3O8P + H+ + Phosphatidylserine (dihexadecanoyl, n-C16:0) in the cytosol. Phosphatidylserine syntase (n-C16:0) (EC 2.7.8.8), encoded by KPSK_02515.
- H+ + Phosphatidylserine (dihexadecanoyl, n-C16:0) → CO2 + Phosphatidylethanolamine (dihexadecanoyl, n-C16:0) in the cytosol. Phosphatidylserine decarboxylase (n-C16:0) (EC 4.1.1.65), encoded by KPSK_04682.
- Glycerol 3-phosphate + Cis-hexadec-9-enoyl-[acyl-carrier protein] (n-C16:1) → 1-hexadec-9-enoyl-sn-glycerol 3-phosphate + Acyl carrier protein in the cytosol. Glycerol-3-phosphate acyltransferase (C16:1) (EC 2.3.1.15), encoded by KPSK_04137.
- 1-hexadec-9-enoyl-sn-glycerol 3-phosphate + Cis-hexadec-9-enoyl-[acyl-carrier protein] (n-C16:1) → Acyl carrier protein + 1,2-dihexadec-9-enoyl-sn-glycerol 3-phosphate in the cytosol. 1-hexadec-7-enoyl-sn-glycerol 3-phosphate O-acyltransferase (n-C16:1) (EC 2.3.1.51), encoded by KPSK_02635.
- CTP C9H12N3O14P3 + H+ + 1,2-dihexadec-9-enoyl-sn-glycerol 3-phosphate → CDP-1,2-dihexadec-9-enoylglycerol + Diphosphate in the cytosol. CDP-diacylglycerol synthetase (n-C16:1) (EC 2.7.7.41), encoded by KPSK_00651.
- CDP-1,2-dihexadec-9-enoylglycerol + H2O → CMP C9H12N3O8P + 2 H+ + 1,2-dihexadec-9-enoyl-sn-glycerol 3-phosphate in the cytosol. CDP-Diacylglycerol pyrophostatase (n-C16:1) (EC 3.6.1.26), encoded by KPSK_01994.
- H2O + 1,2-dihexadec-9-enoyl-sn-glycerol 3-phosphate → 1,2-Diacyl-sn-glycerol (dihexadec-9-enoyl, n-C16:1) + Phosphate in the cytosol. Phosphatidate phosphatase (n-C16:1), encoded by KPSK_02770.
- 1,2-Diacyl-sn-glycerol (dihexadec-9-enoyl, n-C16:1) + ATP C10H12N5O13P3 → ADP C10H12N5O10P2 + H+ + 1,2-dihexadec-9-enoyl-sn-glycerol 3-phosphate in the cytosol. Diacylglycerol kinase (n-C16:1), encoded by KPSK_04138.
- CDP-1,2-dihexadec-9-enoylglycerol + Glycerol 3-phosphate → CMP C9H12N3O8P + H+ + Phosphatidylglycerophosphate (dihexadec-9-enoyl, n-C16:1) in the cytosol. Phosphatidylglycerol synthase (n-C16:1) (EC 2.7.8.5), encoded by KPSK_04704.
- H2O + Phosphatidylglycerophosphate (dihexadec-9-enoyl, n-C16:1) → Phosphatidylglycerol (dihexadec-9-enoyl, n-C16:1) + Phosphate in the cytosol. Phosphatidylglycerol phosphate phosphatase (n-C16:1) (EC 3.1.3.27), encoded by KPSK_02770 or KPSK_01698.
- 2 S-Adenosyl-L-methionine + Phosphatidylglycerol (dihexadec-9-enoyl, n-C16:1) → 2 S-Adenosyl-L-homocysteine + Cyclopropane phosphatidylglycerol (dihexadec-9,10-cyclo-anoyl, n-C16:0 cyclo) + 2 H+ in the cytosol. Cyclopropane fatty acid synthase (Phosphatidylglycerol, n-C16:0) (EC 2.1.1.79), encoded by KPSK_00352.
- 2-Acyl-sn-glycero-3-phosphoethanolamine (n-C16:1) + Phosphatidylglycerol (dihexadec-9-enoyl, n-C16:1) → Acyl phosphatidylglycerol (n-C16:1) + Sn-Glycero-3-phosphoethanolamine in the cytosol. Lysophospholipase L2 (acyltransferase, 2-acyl-glycerophosphoethanolamine, n-C16:1), encoded by KPSK_04315.
- 2-Acyl-sn-glycero-3-phosphoglycerol (n-C16:1) + Phosphatidylglycerol (dihexadec-9-enoyl, n-C16:1) → Acyl phosphatidylglycerol (n-C16:1) + Glycerophosphoglycerol in the cytosol. Lysophospholipase L2 (acyltransferase, 2-acyl-glycerophosphoglycerol, n-C16:1), encoded by KPSK_04315.
- CDP-1,2-dihexadec-9-enoylglycerol + L-Serine → CMP C9H12N3O8P + H+ + Phosphatidylserine (dihexadec-9-enoyl, n-C16:1) in the cytosol. Phosphatidylserine syntase (n-C16:1) (EC 2.7.8.8), encoded by KPSK_02515.
- H+ + Phosphatidylserine (dihexadec-9-enoyl, n-C16:1) → CO2 + Phosphatidylethanolamine (dihexadec-9enoyl, n-C16:1) in the cytosol. Phosphatidylserine decarboxylase (n-C16:1) (EC 4.1.1.65), encoded by KPSK_04682.
- 2 S-Adenosyl-L-methionine + Phosphatidylethanolamine (dihexadec-9enoyl, n-C16:1) → 2 S-Adenosyl-L-homocysteine + Cyclopropane phosphatidylethanolamine (dihexadec-9,10-cyclo-anoyl, n-C16:0 cyclo) + 2 H+ in the cytosol. Cyclopropane fatty acid synthase (Phosphatidylethanolamine, n-C16:0) (EC 2.1.1.79), encoded by KPSK_00352.
- Glycerol 3-phosphate + Octadecanoyl-ACP (n-C18:0ACP) → 1-octadecanoyl-sn-glycerol 3-phosphate + Acyl carrier protein in the cytosol. Glycerol-3-phosphate acyltransferase (C18:0) (EC 2.3.1.15), encoded by KPSK_04137.
- 1-octadecanoyl-sn-glycerol 3-phosphate + Octadecanoyl-ACP (n-C18:0ACP) → Acyl carrier protein + 1,2-dioctadecanoyl-sn-glycerol 3-phosphate in the cytosol. 1-octadecanoyl-sn-glycerol 3-phosphate O-acyltransferase (n-C18:0) (EC 2.3.1.51), encoded by KPSK_02635.
- CTP C9H12N3O14P3 + H+ + 1,2-dioctadecanoyl-sn-glycerol 3-phosphate → CDP-1,2-dioctadecanoylglycerol + Diphosphate in the cytosol. CDP-diacylglycerol synthetase (n-C18:0) (EC 2.7.7.41), encoded by KPSK_00651.
- CDP-1,2-dioctadecanoylglycerol + H2O → CMP C9H12N3O8P + 2 H+ + 1,2-dioctadecanoyl-sn-glycerol 3-phosphate in the cytosol. CDP-Diacylglycerol pyrophostatase (n-C18:0) (EC 3.6.1.26), encoded by KPSK_01994.
- H2O + 1,2-dioctadecanoyl-sn-glycerol 3-phosphate → 1,2-Diacyl-sn-glycerol (dioctadecanoyl, n-C18:0) + Phosphate in the cytosol. Phosphatidate phosphatase (n-C18:0), encoded by KPSK_02770.
- 1,2-Diacyl-sn-glycerol (dioctadecanoyl, n-C18:0) + ATP C10H12N5O13P3 → ADP C10H12N5O10P2 + H+ + 1,2-dioctadecanoyl-sn-glycerol 3-phosphate in the cytosol. Diacylglycerol kinase (n-C18:0), encoded by KPSK_04138.
- CDP-1,2-dioctadecanoylglycerol + Glycerol 3-phosphate → CMP C9H12N3O8P + H+ + Phosphatidylglycerophosphate (dioctadecanoyl, n-C18:0) in the cytosol. Phosphatidylglycerol synthase (n-C18:0) (EC 2.7.8.5), encoded by KPSK_04704.
- H2O + Phosphatidylglycerophosphate (dioctadecanoyl, n-C18:0) → Phosphatidylglycerol (dioctadecanoyl, n-C18:0) + Phosphate in the cytosol. Phosphatidylglycerol phosphate phosphatase (n-C18:0) (EC 3.1.3.27), encoded by KPSK_01698 or KPSK_02770.
- 2-Acyl-sn-glycero-3-phosphoethanolamine (n-C18:0) + Phosphatidylglycerol (dioctadecanoyl, n-C18:0) → Acyl phosphatidylglycerol (n-C18:0) + Sn-Glycero-3-phosphoethanolamine in the cytosol. Lysophospholipase L2 (acyltransferase, 2-acyl-glycerophosphoethanolamine, n-C18:0), encoded by KPSK_04315.
- 2-Acyl-sn-glycero-3-phosphoglycerol (n-C18:0) + Phosphatidylglycerol (dioctadecanoyl, n-C18:0) → Acyl phosphatidylglycerol (n-C18:0) + Glycerophosphoglycerol in the cytosol. Lysophospholipase L2 (acyltransferase, 2-acyl-glycerophosphoglycerol, n-C18:0), encoded by KPSK_04315.
- CDP-1,2-dioctadecanoylglycerol + L-Serine → CMP C9H12N3O8P + H+ + Phosphatidylserine (dioctadecanoyl, n-C18:0) in the cytosol. Phosphatidylserine syntase (n-C18:0) (EC 2.7.8.8), encoded by KPSK_02515.
- H+ + Phosphatidylserine (dioctadecanoyl, n-C18:0) → CO2 + Phosphatidylethanolamine (dioctadecanoyl, n-C18:0) in the cytosol. Phosphatidylserine decarboxylase (n-C18:0) (EC 4.1.1.65), encoded by KPSK_04682.
- Glycerol 3-phosphate + Cis-octadec-11-enoyl-[acyl-carrier protein] (n-C18:1) → 1-octadec-11-enoyl-sn-glycerol 3-phosphate + Acyl carrier protein in the cytosol. Glycerol-3-phosphate acyltransferase (C18:1) (EC 2.3.1.15), encoded by KPSK_04137.
- 1-octadec-11-enoyl-sn-glycerol 3-phosphate + Cis-octadec-11-enoyl-[acyl-carrier protein] (n-C18:1) → Acyl carrier protein + 1,2-dioctadec-11-enoyl-sn-glycerol 3-phosphate in the cytosol. 1-octadec-7-enoyl-sn-glycerol 3-phosphate O-acyltransferase (n-C18:1) (EC 2.3.1.51), encoded by KPSK_02635.
- CTP C9H12N3O14P3 + H+ + 1,2-dioctadec-11-enoyl-sn-glycerol 3-phosphate → CDP-1,2-dioctadec-11-enoylglycerol + Diphosphate in the cytosol. CDP-diacylglycerol synthetase (n-C18:1) (EC 2.7.7.41), encoded by KPSK_00651.
- CDP-1,2-dioctadec-11-enoylglycerol + H2O → CMP C9H12N3O8P + 2 H+ + 1,2-dioctadec-11-enoyl-sn-glycerol 3-phosphate in the cytosol. CDP-Diacylglycerol pyrophostatase (n-C18:1) (EC 3.6.1.26), encoded by KPSK_01994.
- H2O + 1,2-dioctadec-11-enoyl-sn-glycerol 3-phosphate → 1,2-Diacyl-sn-glycerol (dioctadec-11-enoyl, n-C18:1) + Phosphate in the cytosol. Phosphatidate phosphatase (n-C18:1), encoded by KPSK_02770.
- 1,2-Diacyl-sn-glycerol (dioctadec-11-enoyl, n-C18:1) + ATP C10H12N5O13P3 → ADP C10H12N5O10P2 + H+ + 1,2-dioctadec-11-enoyl-sn-glycerol 3-phosphate in the cytosol. Diacylglycerol kinase (n-C18:1), encoded by KPSK_04138.
- CDP-1,2-dioctadec-11-enoylglycerol + Glycerol 3-phosphate → CMP C9H12N3O8P + H+ + Phosphatidylglycerophosphate (dioctadec-11-enoyl, n-C18:1) in the cytosol. Phosphatidylglycerol synthase (n-C18:1) (EC 2.7.8.5), encoded by KPSK_04704.
- H2O + Phosphatidylglycerophosphate (dioctadec-11-enoyl, n-C18:1) → Phosphatidylglycerol (dioctadec-11-enoyl, n-C18:1) + Phosphate in the cytosol. Phosphatidylglycerol phosphate phosphatase (n-C18:1) (EC 3.1.3.27), encoded by KPSK_02770 or KPSK_01698.
- 2 S-Adenosyl-L-methionine + Phosphatidylglycerol (dioctadec-11-enoyl, n-C18:1) → 2 S-Adenosyl-L-homocysteine + Cyclopropane phosphatidylglycerol (dioctadec-11,12-cyclo-anoyl, n-C18:0 cyclo) + 2 H+ in the cytosol. Cyclopropane fatty acid synthase (Phosphatidylglycerol, n-C18:0) (EC 2.1.1.79), encoded by KPSK_00352.
- 2-Acyl-sn-glycero-3-phosphoethanolamine (n-C18:1) + Phosphatidylglycerol (dioctadec-11-enoyl, n-C18:1) → Acyl phosphatidylglycerol (n-C18:1) + Sn-Glycero-3-phosphoethanolamine in the cytosol. Lysophospholipase L2 (acyltransferase, 2-acyl-glycerophosphoethanolamine, n-C18:1), encoded by KPSK_04315.
- 2-Acyl-sn-glycero-3-phosphoglycerol (n-C18:1) + Phosphatidylglycerol (dioctadec-11-enoyl, n-C18:1) → Acyl phosphatidylglycerol (n-C18:1) + Glycerophosphoglycerol in the cytosol. Lysophospholipase L2 (acyltransferase, 2-acyl-glycerophosphoglycerol, n-C18:1), encoded by KPSK_04315.
- CDP-1,2-dioctadec-11-enoylglycerol + L-Serine → CMP C9H12N3O8P + H+ + Phosphatidylserine (dioctadec-11-enoyl, n-C18:1) in the cytosol. Phosphatidylserine syntase (n-C18:1) (EC 2.7.8.8), encoded by KPSK_02515.
- H+ + Phosphatidylserine (dioctadec-11-enoyl, n-C18:1) → CO2 + Phosphatidylethanolamine (dioctadec-11-enoyl, n-C18:1) in the cytosol. Phosphatidylserine decarboxylase (n-C18:1) (EC 4.1.1.65), encoded by KPSK_04682.
- 2 S-Adenosyl-L-methionine + Phosphatidylethanolamine (dioctadec-11-enoyl, n-C18:1) → 2 S-Adenosyl-L-homocysteine + Cyclopropane phosphatidylethanolamine (dioctadec-11,12-cyclo-anoyl, n-C18:0 cyclo) + 2 H+ in the cytosol. Cyclopropane fatty acid synthase (Phosphatidylethanolamine, n-C18:0) (EC 2.1.1.79), encoded by KPSK_00352.
- CDP-1,2-ditetradecanoylglycerol + L-Serine → CMP C9H12N3O8P + H+ + Phosphatidylserine (ditetradecanoyl, n-C14:0) in the cytosol. Phosphatidylserine syntase (n-C14:0), encoded by KPSK_02515.
- H+ + Phosphatidylserine (ditetradecanoyl, n-C14:0) → CO2 + Phosphatidylethanolamine (ditetradecanoyl, n-C14:0) in the cytosol. Phosphatidylserine decarboxylase (n-C14:0), encoded by KPSK_04682.
- 2-Acyl-sn-glycero-3-phosphoglycerol (n-C12:0) + Phosphatidylglycerol (didodecanoyl, n-C12:0) → Acyl phosphatidylglycerol (n-C12:0) + Glycerophosphoglycerol in the cytosol. Lysophospholipase L2 (acyltransferase, 2-acyl-glycerophosphoglycerol, n-C12:0), encoded by KPSK_04315.
- CDP-1,2-didodecanoylglycerol + L-Serine → CMP C9H12N3O8P + H+ + Phosphatidylserine (didodecanoyl, n-C12:0) in the cytosol. Phosphatidylserine syntase (n-C12:0) (EC 2.7.8.8), encoded by KPSK_02515.
- H+ + Phosphatidylserine (didodecanoyl, n-C12:0) → CO2 + Phosphatidylethanolamine (didodecanoyl, n-C12:0) in the cytosol. Phosphatidylserine decarboxylase (n-C12:0) (EC 4.1.1.65), encoded by KPSK_04682.
- Sn-Glycero-3-phosphocholine + H2O → Choline C5H14NO + Glycerol 3-phosphate + H+ in the periplasm. Glycerophosphodiester phosphodiesterase (Glycerophosphocholine) (EC 3.1.4.2, 3.1.4.46), encoded by KPSK_00870.
- Sn-Glycero-3-phosphoethanolamine + H2O → Ethanolamine + Glycerol 3-phosphate + H+ in the periplasm. Glycerophosphodiester phosphodiesterase (Glycerophosphoethanolamine) (EC 3.1.4.2, 3.1.4.46), encoded by KPSK_00870.
- Glycerophosphoserine + H2O → Glycerol 3-phosphate + H+ + L-Serine in the cytosol. Glycerophosphodiester phosphodiesterase (Glycerophosphoserine) (EC 3.1.4.46), encoded by KPSK_03727.
- L-Serine + 5,6,7,8-Tetrahydrofolate ⇌ Glycine + H2O + 5,10-Methylenetetrahydrofolate in the cytosol. Glycine hydroxymethyltransferase, reversible (EC 2.1.2.1), encoded by KPSK_02482.
- Glycerophosphoserine + H2O → Glycerol 3-phosphate + H+ + L-Serine in the periplasm. Glycerophosphodiester phosphodiesterase (Glycerophosphoserine) (EC 3.1.4.46), encoded by KPSK_00870.
- Glycerophosphoglycerol + H2O → Glycerol 3-phosphate + Glycerol + H+ in the periplasm. Glycerophosphodiester phosphodiesterase (Glycerophosphoglycerol) (EC 3.1.4.46), encoded by KPSK_00870.
- 2 Phosphatidylglycerol (didodecanoyl, n-C12:0) ⇌ Cardiolipin (tetradodecanoyl, n-C12:0) + Glycerol in the periplasm. Cardiolipin synthase (periplasmic, n-C12:0), encoded by KPSK_03592 or KPSK_01098.
- 2 Phosphatidylglycerol (ditetradecanoyl, n-C14:0) ⇌ Cardiolipin (tetratetradecanoyl, n-C14:0) + Glycerol in the periplasm. Cardiolipin synthase (periplasmic, n-C14:0), encoded by KPSK_03592 or KPSK_01098.

Subsystem: Glycerophospholipid Metabolism